One subsystem of Bradyrhizobium_sp__Leaf396_SEED_model (roschlec/phdproject), a genome-scale metabolic model of Bradyrhizobium sp. Leaf396: 3 reactions and 2 genes.
The model file names no subsystems; reactions are grouped by the subsystem or pathway that their identifiers have in BiGG, VMH, KEGG or MetaCyc, so a group may be only a fragment of its pathway.

reaction | equation | compartment | EC | gene rule | PMID
3-fluorocatechol:oxygen 1,2-oxidoreductase | O2 + 3-Fluorocatechol <=> 2 H+ + 2-Fluoro-cis,cis-muconate | cytosol_0 | 1.13.11.1 | fig|1736363.4.peg.1507 | -
4-fluorocatechol:oxygen 1,2-oxidoreductase | O2 + 4-Fluorocatechol <=> 2 H+ + 3-Fluoro-cis,cis-muconate | cytosol_0 | 1.13.11.1 | fig|1736363.4.peg.1507 | -
nitrile glutathione R transferase | GSH + R-CN <=> H+ + HCN + R-S-Glutathione | cytosol_0 | 1.14.13.50, 2.5.1.18, 2.7.1.59 | fig|1736363.4.peg.5980 | -

Subsystem: Fluorobenzoate degradation